Cardiolipin Biosynthesis CL(i-12:0/i-18:0/a-25:0/18:2(9Z,11Z)) (SMP0053091, PW053999)

Organism: Homo sapiens
Category: Disease

Summary
Cardiolipin (CL) is an important component of the inner mitochondrial membrane where it constitutes about 20% of the total lipid composition. It is essential for the optimal function of numerous enzymes that are involved in mitochondrial energy metabolism. (Wikipedia) Cardiolipin biosynthesis occurs mainly in the mitochondria, but there also exists an alternative synthesis route for CDP-diacylglycerol that takes place in the endoplasmic reticulum. This second route may supplement this pathway. All membrane-localized enzymes are coloured dark green in the image. First, dihydroxyacetone phosphate (or glycerone phosphate) from glycolysis is used by the cytosolic enzyme glycerol-3-phosphate dehydrogenase [NAD(+)] to synthesize sn-glycerol 3-phosphate. Second, the mitochondrial outer membrane enzyme glycerol-3-phosphate acyltransferase esterifies an acyl-group to the sn-1 position of sn-glycerol 3-phosphate to form 1-acyl-sn-glycerol 3-phosphate (lysophosphatidic acid or LPA). Third, the enzyme 1-acyl-sn-glycerol-3-phosphate acyltransferase converts LPA into phosphatidic acid (PA or 1,2-diacyl-sn-glycerol 3-phosphate) by esterifying an acyl-group to the sn-2 position of the glycerol backbone. PA is then transferred to the inner mitochondrial membrane to continue cardiolipin synthesis. Fourth, magnesium-dependent phosphatidate cytidylyltransferase catalyzes the conversion of PA into CDP-diacylglycerol. Fifth, CDP-diacylglycerol--glycerol-3-phosphate 3-phosphatidyltransferase synthesizes phosphatidylglycerophosphate (PGP). Sixth, phosphatidylglycerophosphatase and protein-tyrosine phosphatase dephosphorylates PGP to form phosphatidylglycerol (PG). Last, cardiolipin synthase catalyzes the synthesis of cardiolipin by transferring a phosphatidyl group from a second CDP-diacylglycerol to PG. It requires a divalent metal cation cofactor. Newly synthesized cardiolipins undergo remodeling, a process carried out by the enzyme tafazzin. A mutated tafazzin gene disrupts this post-synthetic remodeling and causes Barth syndrome (BTHS), an X-linked human disease (PMID: 16973164). BTHS patients seem to lack acyl specificity and consequently, many potential cardiolipin species can exist (PMID: 16226238).

Reactions
1. NADH + Dihydroxyacetone phosphate + Hydrogen Ion => NAD + Glycerol 3-phosphate; catalysed by Glycerol-3-phosphate dehydrogenase [NAD(+)], cytoplasmic (GPD1)
2. Isododecanoyl-CoA + Glycerol 3-phosphate => Coenzyme A + LPA(i-12:0/0:0); catalysed by Glycerol-3-phosphate acyltransferase 1, mitochondrial (GPAM)
3. LPA(i-12:0/0:0) + Isooctadecanoyl-CoA => Coenzyme A + PA(i-12:0/i-18:0); catalysed by 1-acyl-sn-glycerol-3-phosphate acyltransferase epsilon (AGPAT5)
4. Cytidine triphosphate + PA(i-12:0/i-18:0) => CDP-DG(i-12:0/i-18:0) + Pyrophosphate; catalysed by Phosphatidate cytidylyltransferase 2 (CDS2); EC 2.7.7.41
5. CDP-DG(i-12:0/i-18:0) + Glycerol 3-phosphate => Cytidine monophosphate + PGP(i-12:0/i-18:0); catalysed by CDP-diacylglycerol--glycerol-3-phosphate 3-phosphatidyltransferase, mitochondrial (PGS1); EC 2.7.8.5
6. Water + PGP(i-12:0/i-18:0) => PG(i-12:0/i-18:0) + Phosphate; catalysed by Phosphatidylglycerophosphatase and protein-tyrosine phosphatase 1 (PTPMT1)
7. CDP-DG(a-25:0/18:2(9Z,11Z)) + PG(i-12:0/i-18:0) => Cytidine monophosphate + CL(i-12:0/i-18:0/a-25:0/18:2(9Z,11Z)); catalysed by Cardiolipin synthase (CRLS1)

Linked pathways
Glycolysis via Dihydroxyacetone phosphate

Proteins
Phosphatidate cytidylyltransferase 2 (CDS2, O95674); Cardiolipin synthase (CRLS1, Q9UJA2); CDP-diacylglycerol--glycerol-3-phosphate 3-phosphatidyltransferase, mitochondrial (PGS1, Q32NB8); Glycerol-3-phosphate acyltransferase 1, mitochondrial (GPAM, Q9HCL2); Glycerol-3-phosphate dehydrogenase [NAD(+)], cytoplasmic (GPD1, P21695); Phosphatidylglycerophosphatase and protein-tyrosine phosphatase 1 (PTPMT1, Q8WUK0); 1-acyl-sn-glycerol-3-phosphate acyltransferase epsilon (AGPAT5, Q9NUQ2)

Metabolites
CDP-DG(a-25:0/18:2(9Z,11Z)); CDP-DG(i-12:0/i-18:0); CL(i-12:0/i-18:0/a-25:0/18:2(9Z,11Z)); Coenzyme A; Cytidine monophosphate; Cytidine triphosphate; Dihydroxyacetone phosphate; Glycerol 3-phosphate; Hydrogen Ion; Isododecanoyl-CoA; Isooctadecanoyl-CoA; LPA(i-12:0/0:0); NAD; NADH; PA(i-12:0/i-18:0); PG(i-12:0/i-18:0); PGP(i-12:0/i-18:0); Phosphate; Pyrophosphate; Water

References
PMID 16678169, PMID 21173190, PMID 22409430, PMID 18238778, PMID 16460752, PMID 24549054, PMID 7772607, PMID 14702039, PMID 17974005